AGORA 1.03 Clostridium symbiosum ATCC 14940: Butanoate metabolism
Organism: Clostridium symbiosum ATCC 14940
20 reactions and 14 genes.

- 2-Oxoglutarate + H+ + NADH <=> 2-hydroxyglutarate + NAD+ in the cytosol. 2-hydroxyglutarate dehydrogenase, no gene assigned.
- 2-hydroxyglutarate + Acetyl-CoA + H+ <=> 2-hydroxyglutaryl-CoA + acetate in the cytosol. (E)-Glutaconate CoA-transferase (2-hydroxyglutarate), no gene assigned.
- 2-hydroxyglutaryl-CoA => Glutaconoyl-CoA + H2O in the cytosol. 2-hydroxyglutaryl-CoA dehydratase, no gene assigned.
- Glutaconoyl-CoA [cytosol] + Sodium [cytosol] => crotonoyl-CoA(4-) [cytosol] + CO2 [cytosol] + Sodium [extracellular space]. Glutaconyl-CoA decarboxylase, no gene assigned.
- 3-Butenoyl-CoA <=> crotonoyl-CoA(4-) in the cytosol. Vinylacetyl-CoA delta3-delta2-isomerase, encoded by g.215864.CDS.1963.
- crotonoyl-CoA(4-) + H+ + NADH => Butanoyl-CoA + NAD+ in the cytosol. acyl-CoA dehydrogenase (butanoyl-CoA), encoded by g.215864.CDS.287 or g.215864.CDS.790 or g.215864.CDS.890 or g.215864.CDS.17 or g.215864.CDS.1546.
- acetate + Butanoyl-CoA => Acetyl-CoA + butyrate in the cytosol. Butyryl-CoA:acetate CoA-transferase, no gene assigned.
- Acetoacetyl-CoA + acetate <=> acetoacetate + Acetyl-CoA in the cytosol. Acetyl-CoA:acetoacetyl-CoA transferase, reversible, encoded by unknown gene and g.215864.CDS.480.
- 4-Hydroxybutanoate + Acetyl-CoA <=> 4-Hydroxybutyryl-CoA + acetate in the cytosol. acetyl-CoA: 4-hydroxybutanoate CoA transferase, encoded by g.215864.CDS.2515.
- 4-Hydroxybutyryl-CoA <=> 3-Butenoyl-CoA + H2O in the cytosol. 3-hydroxybutyryl-CoA dehydratase, encoded by g.215864.CDS.1963.
- Acetyl-CoA + Glutarate <=> acetate + glutaryl-CoA(5-) in the cytosol. (E)-Glutaconate CoA-transferase (glutarate), no gene assigned.
- FAD + glutaryl-CoA(5-) + H+ => FADH2 + Glutaconoyl-CoA in the cytosol. Glutaryl-CoA dehydrogenase, no gene assigned.
- crotonoyl-CoA(4-) + Oxidized ferredoxin + 2 H+ + 2 NADH <=> Butanoyl-CoA + Reduced ferredoxin + 2 NAD+ in the cytosol. Conversion of crotonoyl-CoA to butyryl-CoA by Bcd-Etf complex, no gene assigned.
- Reduced ferredoxin [cytosol] + NAD+ [cytosol] <=> Oxidized ferredoxin [cytosol] + H+ [extracellular space] + NADH [cytosol]. Ferredoxin:NAD oxidoreductase, generating a proton motive force, no gene assigned.
- 4-Hydroxybutanoate + NAD+ <=> H+ + NADH + Succinic semialdehyde in the cytosol. 4-Hydroxybutanoate:NAD+ oxidoreductase, no gene assigned.
- H2O + NAD+ + Succinic semialdehyde <=> 2 H+ + NADH + Succinate in the cytosol. succinate-semialdehyde dehydrogenase (NAD), reversible, no gene assigned.
- H2O + NADP+ + Succinic semialdehyde <=> 2 H+ + NADPH + Succinate in the cytosol. succinate-semialdehyde dehydrogenase (NADP), reversible, no gene assigned.
- Hydroxymethylglutaryl-CoA => acetoacetate + Acetyl-CoA in the cytosol. Hydroxymethylglutaryl-CoA lyase (EC 4.1.3.4), encoded by g.215864.CDS.2869.
- D-Malate + NAD+ => CO2 + NADH + pyruvate in the cytosol. malate decarboxylating oxidoreductase (decarboxylating) (EC 1.1.1.83), encoded by g.215864.CDS.588 and g.215864.CDS.588.
- Acetoacetyl-CoA + H+ + NADPH => (S)-3-hydroxybutanoyl-CoA(4-) + NADP+ in the cytosol. acetoacetyl-CoA reductase reversible, encoded by (g.215864.CDS.624 or g.215864.CDS.928 or g.215864.CDS.4698 or g.215864.CDS.2931) or (g.215864.CDS.928 or g.215864.CDS.624 or g.215864.CDS.2931 or g.215864.CDS.4698).